# Cardiolipin Biosynthesis CL(13:0/i-19:0/21:0/24:0) (PW274758)

Organism: Mus musculus
Category: Metabolic
Propagated by homology from PW200257

## Description
Cardiolipin (CL) is an important component of the inner mitochondrial membrane where it constitutes about 20% of the total lipid composition. It is essential for the optimal function of numerous enzymes that are involved in mitochondrial energy metabolism (Wikipedia). Cardiolipin biosynthesis occurs mainly in the mitochondria, but there also exists an alternative synthesis route for CDP-diacylglycerol that takes place in the endoplasmic reticulum. This second route may supplement this pathway. All membrane-localized enzymes are coloured dark green in the image. First, dihydroxyacetone phosphate (or glycerone phosphate) from glycolysis is used by the cytosolic enzyme glycerol-3-phosphate dehydrogenase [NAD(+)] to synthesize sn-glycerol 3-phosphate. Second, the mitochondrial outer membrane enzyme glycerol-3-phosphate acyltransferase esterifies an acyl-group to the sn-1 position of sn-glycerol 3-phosphate to form 1-acyl-sn-glycerol 3-phosphate (lysophosphatidic acid or LPA). Third, the enzyme 1-acyl-sn-glycerol-3-phosphate acyltransferase converts LPA into phosphatidic acid (PA or 1,2-diacyl-sn-glycerol 3-phosphate) by esterifying an acyl-group to the sn-2 position of the glycerol backbone. PA is then transferred to the inner mitochondrial membrane to continue cardiolipin synthesis. Fourth, magnesium-dependent phosphatidate cytidylyltransferase catalyzes the conversion of PA into CDP-diacylglycerol. Fifth, CDP-diacylglycerol--glycerol-3-phosphate 3-phosphatidyltransferase synthesizes phosphatidylglycerophosphate (PGP). Sixth, phosphatidylglycerophosphatase and protein-tyrosine phosphatase dephosphorylates PGP to form phosphatidylglycerol (PG). Last, cardiolipin synthase catalyzes the synthesis of cardiolipin by transferring a phosphatidyl group from a second CDP-diacylglycerol to PG. It requires a divalent metal cation cofactor.